One subsystem of SRR9220216.asm1 (Gibbons-Lab/2021_microbiome_course_data), a genome-scale metabolic model of an organism or community that the file does not name: 9 reactions and 21 genes.
The model file names no subsystems; reactions are grouped by the subsystem or pathway that their identifiers have in BiGG, VMH, KEGG or MetaCyc, so a group may be only a fragment of its pathway.

1. Glutaminase, EC 1.4.1.13, 1.4.7.1, 3.5.1.2, 3.5.1.38, 4.3.3.6, 6.3.4.2, 6.3.5.2, 6.3.5.4, 6.3.5.5
   L-Glutamine + H2O → L-Glutamate + Ammonium  (periplasm)
   Genes: k141_119_75 or k141_12_33

2. UDP N acetylglucosamine diphosphorylase, EC 2.7.7.23
   N-Acetyl-D-glucosamine 1-phosphate + H+ + UTP ⇌ Diphosphate + UDP-N-acetyl-D-galactosamine  (cytosol)
   Genes: k141_22_17

3. Glutamine synthetase, EC 6.3.1.2
   ATP + L-Glutamate + Ammonium → ADP + L-Glutamine + H+ + Phosphate  (cytosol)
   Genes: k141_205_29 or k141_265_48

4. Glutaminase, EC 1.4.1.13, 1.4.7.1, 3.5.1.2, 3.5.1.38, 4.3.3.6, 6.3.4.2, 6.3.5.2, 6.3.5.4, 6.3.5.5
   L-Glutamine + H2O → L-Glutamate + Ammonium  (cytosol)
   Genes: k141_113_15 or k141_119_119 or k141_128_51 or k141_128_9 or k141_12_33 or k141_283_78 or k141_283_79 or k141_44_32

5. Glutamate Decarboxylase, EC 4.1.1.15
   L-Glutamate + H+ → 4-Aminobutanoate + CO2  (cytosol)
   Genes: k141_12_14 or k141_147_5 or k141_165_1

6. Glutamate dehydrogenase  NAD, EC 1.4.1.2, 1.4.1.3, 1.4.1.4
   L-Glutamate + H2O + Nicotinamide adenine dinucleotide ⇌ 2-Oxoglutarate + H+ + Nicotinamide adenine dinucleotide - reduced + Ammonium  (cytosol)
   Genes: k141_119_70

7. Glutamate dehydrogenase (NADP), EC 1.4.1.13, 1.4.1.3, 1.4.1.4
   L-Glutamate + H2O + Nicotinamide adenine dinucleotide phosphate ⇌ 2-Oxoglutarate + H+ + Nicotinamide adenine dinucleotide phosphate - reduced + Ammonium  (cytosol)
   Genes: k141_119_70 or (k141_84_10 and k141_84_11)

8. Glutamate synthase  NADH2, EC 1.4.1.14
   2-Oxoglutarate + L-Glutamine + H+ + Nicotinamide adenine dinucleotide - reduced → 2 L-Glutamate + Nicotinamide adenine dinucleotide  (cytosol)
   Genes: k141_128_9 or k141_271_60 or k141_84_11 or (k141_84_10 and k141_84_11) or (k141_171_28 and k141_71_52 and k141_84_11)

9. Glutamate synthase (NADPH), EC 1.4.1.13
   2-Oxoglutarate + L-Glutamine + H+ + Nicotinamide adenine dinucleotide phosphate - reduced → 2 L-Glutamate + Nicotinamide adenine dinucleotide phosphate  (cytosol)
   Genes: k141_128_9 or k141_271_60 or k141_84_10 or k141_84_11 or (k141_84_10 and k141_84_11)

Genes: k141_205_29, k141_265_48, k141_12_14, k141_147_5, k141_165_1, k141_119_70, k141_84_10, k141_84_11, k141_113_15, k141_119_119, k141_128_51, k141_128_9, k141_12_33, k141_283_78, k141_283_79, k141_44_32, k141_119_75, k141_271_60, k141_171_28, k141_71_52, k141_22_17

Subsystem: Glutamate metabolism